One subsystem of 2751_or_mb1_mdr_rdr_dp_mb2_lib_bz_fix (JorgeAEP/JorgeEspejel_MasterThesis), a genome-scale metabolic model of an organism or community that the file does not name: 7 reactions and 4 genes.
The model file names no subsystems; reactions are grouped by the subsystem or pathway that their identifiers have in BiGG, VMH, KEGG or MetaCyc, so a group may be only a fragment of its pathway.

reaction | equation | compartment | EC | gene rule | PMID
Alkaline phosphatase | Dihydroxyacetone phosphate + H2O => Dihydroxyacetone + Phosphate | cytosol | - | MPMADM_04291 | -
Transport by Glut-5 Transporter into Extracellular Space | D-Glucarate [extracellular space] <=> D-Glucarate [cytosol] | several | - | - | -
Glycerophosphodiester phosphodiesterase (Glycerophosphocholine) | Sn-Glycero-3-phosphocholine + H2O => Choline + Glycerol 3-phosphate + H+ | extracellular space | - | MPMADM_01347 or MPMADM_03064 | -
Glycerophosphodiester phosphodiesterase (Glycerophosphoethanolamine) | Glycerophosphoglycerol + H2O => Glycerol 3-phosphate + Glycerol + H+ | extracellular space | - | MPMADM_01347 or MPMADM_03064 | -
Glycerophosphodiester phosphodiesterase (Glycerophosphoserine) | Glycerophosphoserine + H2O => Glycerol 3-phosphate + H+ + L-Serine | extracellular space | - | MPMADM_01347 or MPMADM_03064 | -
Glycerophosphodiester phosphodiesterase (Glycerophosphoglycerol) | Glycerophosphoglycerol [extracellular space] + H2O [cytosol] => Glycerol 3-phosphate [cytosol] + Glycerol [cytosol] + H+ [cytosol] | several | - | MPMADM_01347 or MPMADM_03064 | -
NAD diphosphatase, peroxisomal | H2O + NAD+ <=> AMP + NMN + 2 H+ | cytosol | - | MPMADM_00203 | -

Subsystem: Lipid Metabolism